Sphingolipid metabolism in Gardnerella vaginalis JCP8522
Subsystem of 1261071.4 (emmamglass/Gardnerella_Pangenome), a genome-scale metabolic model of Gardnerella vaginalis JCP8522. It holds 3 reactions and 4 genes.
The model file names no subsystems; reactions are grouped by the subsystem or pathway that their identifiers have in BiGG, VMH, KEGG or MetaCyc, so a group may be only a fragment of its pathway.
Identifiers like vir:X953_15095 are KEGG genes, often of other species, which seem to stand in for this genome's matching genes.

1. Sulfatide sulfohydrolase, EC 3.1.6.1, 3.1.6.8
   Sulfatide + H2O <-> Sulfate + Cerebroside + H+  (cytosol)
   Genes: vir:X953_15095

2. Acylneuraminyl hydrolase, EC 3.2.1.18
   5-acetamido-3,5-dideoxy-D-glycero-beta-D-galacto-non-2-ulopyranosonate + Cerebroside <-> GM4 + H2O  (cytosol)
   Genes: gvh:HMPREF9231_0063 or bbi:BBIF_1734

3. R06099, EC 3.2.1.23
   LacCer + H2O <-> alpha-D-Galactose + Glucocerebroside  (cytosol)
   Genes: lrs:PX52LOC_03356